Path2Models BMID000000140650: Carbon fixation in photosynthetic organisms
Organism: Chloroflexus aurantiacus (strain ATCC 29364 / DSM 637 / Y-400-fl)
20 reactions and 40 genes.
The model assigns no subsystems; reactions are grouped by the KEGG pathway of their KEGG reaction, so a group may be only a fragment of its pathway. Arrows are two-way because the pipeline did not curate directions.

1. D-Fructose-1,6-bisphosphate 1-phosphohydrolase (MNXR39683_i), EC 3.1.3.11
   H2O + D-fructofuranose 1,6-bisphosphate(4-) <=> beta-D-fructofuranose 6-phosphate(2-) + phosphate  (intracellular)
   Genes: Chy400_1353 or Chy400_3580 or Chy400_0274 or Chy400_0944 or MetaCyc_GHIY_1372_MONOMER or MetaCyc_GHIY_3629_MONOMER

2. D-Fructose 6-phosphate:D-glyceraldehyde-3-phosphate glycolaldehyde transferase (MNXR35646_i), EC 2.2.1.1
   D-xylulose 5-phosphate(2-) + D-erythrose 4-phosphate(2-) <=> D-glyceraldehyde 3-phosphate + beta-D-fructofuranose 6-phosphate(2-)  (intracellular)
   Genes: Chy400_1975 or MetaCyc_GHIY_1474_MONOMER or MetaCyc_GHIY_1856_MONOMER or MetaCyc_GHIY_1999_MONOMER or MetaCyc_GHIY_2153_MONOMER or MetaCyc_GHIY_3082_MONOMER or MetaCyc_GHIY_3419_MONOMER or MetaCyc_GHIY_4011_MONOMER

3. D-glyceraldehyde-3-phosphate:NAD+ oxidoreductase (phosphorylating) (MNXR2549_i), EC 1.2.1.12, 1.2.1.13, 1.2.1.59
   H(+) + NADH(2-) + 3-phosphonato-D-glyceroyl phosphate(4-) <=> D-glyceraldehyde 3-phosphate + NAD(+) + phosphate  (intracellular)
   Genes: Chy400_0011 or Chy400_4024 or MetaCyc_GHIY_11_MONOMER or MetaCyc_GHIY_4079_MONOMER

4. D-glyceraldehyde-3-phosphate aldose-ketose-isomerase (MNXR5115_i), EC 5.3.1.1
   glycerone phosphate <=> D-glyceraldehyde 3-phosphate  (intracellular)
   Genes: Chy400_4132 or MetaCyc_GHIY_4188_MONOMER

5. Sedoheptulose-7-phosphate:D-glyceraldehyde-3-phosphate glycolaldehyde transferase (MNXR56324_i), EC 2.2.1.1
   sedoheptulose 7-phosphate(2-) + D-glyceraldehyde 3-phosphate <=> D-xylulose 5-phosphate(2-) + D-ribose 5-phosphate  (intracellular)
   Genes: Chy400_1975 or MetaCyc_GHIY_1474_MONOMER or MetaCyc_GHIY_1856_MONOMER or MetaCyc_GHIY_1999_MONOMER or MetaCyc_GHIY_2153_MONOMER or MetaCyc_GHIY_3082_MONOMER or MetaCyc_GHIY_3419_MONOMER or MetaCyc_GHIY_4011_MONOMER

6. D-ribose-5-phosphate aldose-ketose-isomerase (MNXR55894_i), EC 5.3.1.20, 5.3.1.6
   D-ribulose 5-phosphate(2-) <=> D-ribose 5-phosphate  (intracellular)
   Genes: Chy400_3340 or Chy400_3453 or MetaCyc_GHIY_3502_MONOMER

7. D-Ribulose-5-phosphate 3-epimerase (MNXR4653_i), EC 5.1.3.1
   D-xylulose 5-phosphate(2-) <=> D-ribulose 5-phosphate(2-)  (intracellular)
   Genes: Chy400_3452 or MetaCyc_GHIY_3501_MONOMER

8. ATP:D-ribulose-5-phosphate 1-phosphotransferase (MNXR8268_i), EC 2.7.1.19
   H(+) + D-ribulose 1,5-bisphosphate(4-) + ADP <=> D-ribulose 5-phosphate(2-) + ATP  (intracellular)
   Genes: Chy400_3036 or MetaCyc_GHIY_3081_MONOMER

9. D-glyceraldehyde-3-phosphate:NADP+ oxidoreductase (phosphorylating) (MNXR2550_i), EC 1.2.1.13, 1.2.1.59
   H(+) + 3-phosphonato-D-glyceroyl phosphate(4-) + NADPH <=> NADP(+) + D-glyceraldehyde 3-phosphate + phosphate  (intracellular)
   Genes: Chy400_0011 or Chy400_4024

10. D-fructose-1,6-bisphosphate D-glyceraldehyde-3-phosphate-lyase (glycerone-phosphate-forming) (MNXR2184_i), EC 4.1.2.13
   D-fructofuranose 1,6-bisphosphate(4-) <=> D-glyceraldehyde 3-phosphate + glycerone phosphate  (intracellular)

11. (S)-malate:NADP+ oxidoreductase (MNXR3468_i), EC 1.1.1.299, 1.1.1.82
   H(+) + oxaloacetate + NADPH <=> NADP(+) + (S)-malate  (intracellular)
   Genes: Chy400_0980 or MetaCyc_GHIY_990_MONOMER

12. (S)-malate:NAD+ oxidoreductase (MNXR3464_i), EC 1.1.1.299, 1.1.1.37, 1.1.1.38
   H(+) + NADH(2-) + oxaloacetate <=> NAD(+) + (S)-malate  (intracellular)
   Genes: Chy400_0980 or MetaCyc_GHIY_674_MONOMER

13. (S)-malate:NAD+ oxidoreductase (decarboxylating) (MNXR3470_i), EC 1.1.1.38, 1.1.1.39, 1.1.1.40, 4.1.1.3
   NAD(+) + (S)-malate <=> NADH(2-) + CO(2) + pyruvate  (intracellular)
   Genes: Chy400_1751 or MetaCyc_GHIY_990_MONOMER or MetaCyc_GHIY_1771_MONOMER

14. phosphate:oxaloacetate carboxy-lyase (adding phosphate;phosphoenolpyruvate-forming) (MNXR4381_i), EC 4.1.1.31
   H(+) + oxaloacetate + phosphate <=> CO(2) + H2O + phosphoenolpyruvate  (intracellular)
   Genes: Chy400_3413 or Chy400_4202 or Chy400_2513

15. ATP:oxaloacetate carboxy-lyase (transphosphorylating;phosphoenolpyruvate-forming) (MNXR4383_i), EC 4.1.1.49
   CO(2) + ADP + phosphoenolpyruvate <=> ATP + oxaloacetate  (intracellular)
   Genes: Chy400_2513 or Chy400_3413 or Chy400_4202

16. L-Aspartate:2-oxoglutarate aminotransferase (MNXR32641_i), EC 2.6.1.1
   oxaloacetate + L-glutamate <=> 2-oxoglutarate + L-aspartate(1-)  (intracellular)
   Genes: Chy400_2542

17. L-Alanine:2-oxoglutarate aminotransferase (MNXR32635_i), EC 2.6.1.2
   pyruvate + L-glutamate <=> 2-oxoglutarate + L-alanine zwitterion  (intracellular)
   Genes: Chy400_2542

18. (S)-Malate:NADP+ oxidoreductase(oxaloacetate-decarboxylating) (MNXR3471_i), EC 1.1.1.38, 1.1.1.39, 1.1.1.40, 4.1.1.3
   CO(2) + pyruvate + NADPH <=> NADP(+) + (S)-malate  (intracellular)
   Genes: MetaCyc_GHIY_990_MONOMER

19. ATP:pyruvate,phosphate phosphotransferase (MNXR4389_i), EC 2.7.9.1
   pyruvate + ATP + phosphate <=> H(+) + diphosphate(3-) + AMP + phosphoenolpyruvate  (intracellular)
   Genes: Chy400_3208 or MetaCyc_GHIY_3256_MONOMER

20. ATP:3-phospho-D-glycerate 1-phosphotransferase (MNXR4189_i), EC 2.7.2.3
   3-phosphonato-D-glyceroyl phosphate(4-) + ADP <=> 3-phospho-D-glycerate + ATP  (intracellular)
   Genes: Chy400_3055 or MetaCyc_GHIY_3100_MONOMER